One subsystem of EMBL GEMs Streptococcus gordonii str Challis substr CH1, a genome-scale metabolic model of Streptococcus gordonii str Challis substr CH1: 20 reactions and 9 genes.
The model file names no subsystems; reactions are grouped by the subsystem or pathway that their identifiers have in BiGG, VMH, KEGG or MetaCyc, so a group may be only a fragment of its pathway.

1. Cystathionine b-lyase, EC 4.4.1.8
   L-Cystathionine + H2O -> L-Homocysteine + Ammonium + Pyruvate  (cytosol)
   Genes: WP_012130693.1

2. Adenosylhomocysteinase, EC 3.3.1.1
   S-Adenosyl-L-homocysteine + H2O <-> Adenosine + L-Homocysteine  (cytosol)

3. Methionine synthase, EC 2.1.1.13
   5-Methyltetrahydrofolate + L-Homocysteine -> H+ + L-Methionine + 5,6,7,8-Tetrahydrofolate  (cytosol)
   Genes: WP_011999838.1

4. Methionine adenosyltransferase, EC 2.5.1.6
   ATP + H2O + L-Methionine -> S-Adenosyl-L-methionine + Phosphate + Diphosphate  (cytosol)
   Genes: WP_012000405.1

5. Cytosine 5 methyltransferase, EC 2.1.1.37
   S-Adenosyl-L-methionine + Cytosine <-> S-Adenosyl-L-homocysteine + H+ + 5-Methylcytosine  (cytosol)

6. S-adenosylhomocysteine nucleosidase, EC 3.2.2.9
   S-Adenosyl-L-homocysteine + H2O -> Adenine + S-Ribosyl-L-homocysteine  (cytosol)
   Genes: WP_012130543.1

7. S-ribosylhomocysteine cleavage enzyme, EC 4.4.1.21
   S-Ribosyl-L-homocysteine -> 4,5-dihydroxy-2,3-pentanedione + L-Homocysteine  (cytosol)
   Genes: I6L84_RS08070 [WP_008808586_1]

8. 4,5-dihydroxy-2,3-pentanedione cyclization (spontaneous)
   4,5-dihydroxy-2,3-pentanedione -> H2O + 4-hydroxy-5-methyl-3(2H)-furanone  (cytosol)
   Genes: none (spontaneous)

9. METS, EC 2.1.1.13
   5-Methyltetrahydrofolate + L-Homocysteine -> L-Methionine + 5,6,7,8-Tetrahydrofolate  (cytosol)
   Genes: WP_011999838.1

10. Methionine g lyase, EC 4.4.1.11
   H2O + L-Methionine -> 2-Oxobutanoate + Ammonium + Methanethiol  (cytosol)

11. Methionine oxidation (spontaneous)
   Hydrogen peroxide + L-Methionine -> H2O + L-Methionine Sulfoxide  (cytosol)
   Genes: none (spontaneous)

12. L-methionine-S-oxide reductase, EC 1.8.4.14
   L-Methionine Sulfoxide + Reduced thioredoxin -> H2O + L-Methionine + Oxidized thioredoxin  (cytosol)
   Genes: WP_012000579.1

13. Methionine oxidation 2 (spontaneous)
   Hydrogen peroxide + L-Methionine -> H2O + L-methionine-R-sulfoxide  (cytosol)
   Genes: none (spontaneous)

14. L-methionine-R-sulfoxide reductase, EC 1.8.4.14
   L-methionine-R-sulfoxide + Reduced thioredoxin -> H2O + L-Methionine + Oxidized thioredoxin  (cytosol)
   Genes: WP_012000579.1

15. Homoserine O trans acetylase, EC 2.3.1.31
   Acetyl-CoA + L-Homoserine <-> CoA + O Acetyl L homoserine  (cytosol)
   Genes: WP_012000419.1 or WP_012000719.1

16. O acetylhomoserine  thiol  lyase, EC 2.5.1.49
   Hydrogen sulfide + O Acetyl L homoserine -> Acetate + H+ + L-Homocysteine  (cytosol)
   Genes: WP_012000719.1

17. Homoserine O-succinyltransferase, EC 2.3.1.46
   L-Homoserine + Succinyl-CoA -> CoA + O-Succinyl-L-homoserine  (cytosol)
   Genes: WP_012000419.1

18. O succinylhomoserine lyase  H2S, EC 2.5.1.-, 2.5.1.48
   Hydrogen sulfide + O-Succinyl-L-homoserine -> L-Homocysteine + Succinate  (cytosol)
   Genes: WP_012130694.1

19. O-succinylhomoserine lyase (H2S), EC 2.5.1.48
   Hydrogen sulfide + O-Succinyl-L-homoserine -> H+ + L-Homocysteine + Succinate  (cytosol)
   Genes: WP_012000719.1

20. O succinylhomoserine lyase  elimination   reversible, EC 4.2.99.9
   H2O + O-Succinyl-L-homoserine -> 2-Oxobutanoate + H+ + Ammonium + Succinate  (cytosol)
   Genes: WP_012130694.1

Genes: WP_012130543.1, WP_012000719.1, WP_012130693.1, WP_012000419.1, WP_012000405.1, WP_011999838.1, WP_012000579.1, I6L84_RS08070, WP_012130694.1

Subsystem: Methionine Metabolism